# Fatty acid metabolism - Polyangium aurulentum
KEGG pathway pauu01212
Organism: Polyangium aurulentum (Prokaryotes > Bacteria > Myxococcota > Polyangium)
Derived from the reference map by orthology, which does not show that the pathway is active here.
Class: Pathway map

[Fatty acid biosynthesis, elongation (module M00083, complete in this genome)]
1. Acetyl-[acyl-carrier protein] + Malonyl-[acyl-carrier protein] => Acetoacetyl-[acp]. Acetyl-[acyl-carrier protein] + Malonyl-[acyl-carrier protein] <=> Acetoacetyl-[acp] + CO2 + Acyl-carrier protein (R04355, EC 2.3.1.179, 2.3.1.41). Catalysed by 3-oxoacyl-[acyl-carrier-protein] synthase I: E8A73_001200, E8A73_001215, E8A73_022940, E8A73_029290; 3-oxoacyl-[acyl-carrier-protein] synthase II: E8A73_001210, E8A73_001405, E8A73_012345, E8A73_028880, fabF (E8A73_032755).
2. Acetoacetyl-[acp] => (3R)-3-Hydroxybutanoyl-[acyl-carrier protein]. (3R)-3-Hydroxybutanoyl-[acyl-carrier protein] + NADP+ <=> Acetoacetyl-[acp] + NADPH + H+ (R04533, EC 1.1.1.100). Catalysed by 3-oxoacyl-[acyl-carrier protein] reductase: E8A73_001185, fabG (E8A73_001220), E8A73_001310, E8A73_002860, E8A73_005955, E8A73_020050, E8A73_024025, E8A73_024035, fabG (E8A73_032745), fabG (E8A73_036380), fabG (E8A73_036950), E8A73_044735.
3. (3R)-3-Hydroxybutanoyl-[acyl-carrier protein] => But-2-enoyl-[acyl-carrier protein]. (3R)-3-Hydroxybutanoyl-[acyl-carrier protein] <=> But-2-enoyl-[acyl-carrier protein] + H2O (R04428, EC 4.2.1.59). Catalysed by 3-hydroxyacyl-[acyl-carrier-protein] dehydratase: E8A73_001195, E8A73_024775, fabZ (E8A73_026165).
4. But-2-enoyl-[acyl-carrier protein] => Butyryl-[acp]. Butyryl-[acp] + NAD+ <=> But-2-enoyl-[acyl-carrier protein] + NADH + H+ (R04429, EC 1.3.1.9). Catalysed by enoyl-[acyl-carrier protein] reductase / trans-2-enoyl-CoA reductase (NAD+): E8A73_004375.
5. Butyryl-[acp] + Malonyl-[acyl-carrier protein] => 3-Oxohexanoyl-[acp]. Butyryl-[acp] + Malonyl-[acyl-carrier protein] <=> 3-Oxohexanoyl-[acp] + CO2 + Acyl-carrier protein (R04952, EC 2.3.1.179, 2.3.1.41). Catalysed by 3-oxoacyl-[acyl-carrier-protein] synthase I: E8A73_001200, E8A73_001215, E8A73_022940, E8A73_029290; 3-oxoacyl-[acyl-carrier-protein] synthase II: E8A73_001210, E8A73_001405, E8A73_012345, E8A73_028880, fabF.
6. 3-Oxohexanoyl-[acp] => (3R)-3-Hydroxyhexanoyl-[acyl-carrier protein]. (3R)-3-Hydroxyhexanoyl-[acyl-carrier protein] + NADP+ <=> 3-Oxohexanoyl-[acp] + NADPH + H+ (R04953, EC 1.1.1.100). Catalysed by 3-oxoacyl-[acyl-carrier protein] reductase: E8A73_001185, fabG, E8A73_001310, E8A73_002860, E8A73_005955, E8A73_020050, E8A73_024025, E8A73_024035, E8A73_044735.
7. (3R)-3-Hydroxyhexanoyl-[acyl-carrier protein] => trans-Hex-2-enoyl-[acp]. (3R)-3-Hydroxyhexanoyl-[acyl-carrier protein] <=> trans-Hex-2-enoyl-[acp] + H2O (R04954, EC 4.2.1.59). Catalysed by 3-hydroxyacyl-[acyl-carrier-protein] dehydratase: E8A73_001195, E8A73_024775, fabZ.
8. trans-Hex-2-enoyl-[acp] => Hexanoyl-[acp]. Hexanoyl-[acp] + NAD+ <=> trans-Hex-2-enoyl-[acp] + NADH + H+ (R04955, EC 1.3.1.9). Catalysed by enoyl-[acyl-carrier protein] reductase / trans-2-enoyl-CoA reductase (NAD+): E8A73_004375.
9. Hexanoyl-[acp] + Malonyl-[acyl-carrier protein] => 3-Oxooctanoyl-[acp]. Hexanoyl-[acp] + Malonyl-[acyl-carrier protein] <=> 3-Oxooctanoyl-[acp] + CO2 + Acyl-carrier protein (R04957, EC 2.3.1.179, 2.3.1.41). Catalysed by 3-oxoacyl-[acyl-carrier-protein] synthase I: E8A73_001200, E8A73_001215, E8A73_022940, E8A73_029290; 3-oxoacyl-[acyl-carrier-protein] synthase II: E8A73_001210, E8A73_001405, E8A73_012345, E8A73_028880, fabF.
10. 3-Oxooctanoyl-[acp] => (3R)-3-Hydroxyoctanoyl-[acyl-carrier protein]. (3R)-3-Hydroxyoctanoyl-[acyl-carrier protein] + NADP+ <=> 3-Oxooctanoyl-[acp] + NADPH + H+ (R04536, EC 1.1.1.100). Catalysed by 3-oxoacyl-[acyl-carrier protein] reductase: E8A73_001185, fabG, E8A73_001310, E8A73_002860, E8A73_005955, E8A73_020050, E8A73_024025, E8A73_024035, E8A73_044735.
11. (3R)-3-Hydroxyoctanoyl-[acyl-carrier protein] => trans-Oct-2-enoyl-[acp]. (3R)-3-Hydroxyoctanoyl-[acyl-carrier protein] <=> trans-Oct-2-enoyl-[acp] + H2O (R04537, EC 4.2.1.59). Catalysed by 3-hydroxyacyl-[acyl-carrier-protein] dehydratase: E8A73_001195, E8A73_024775, fabZ.
12. trans-Oct-2-enoyl-[acp] => Octanoyl-[acp]. Octanoyl-[acp] + NAD+ <=> trans-Oct-2-enoyl-[acp] + NADH + H+ (R04958, EC 1.3.1.9). Catalysed by enoyl-[acyl-carrier protein] reductase / trans-2-enoyl-CoA reductase (NAD+): E8A73_004375.
13. Octanoyl-[acp] + Malonyl-[acyl-carrier protein] => 3-Oxodecanoyl-[acp]. Octanoyl-[acp] + Malonyl-[acyl-carrier protein] <=> 3-Oxodecanoyl-[acp] + CO2 + Acyl-carrier protein (R04960, EC 2.3.1.179, 2.3.1.41). Catalysed by 3-oxoacyl-[acyl-carrier-protein] synthase I: E8A73_001200, E8A73_001215, E8A73_022940, E8A73_029290; 3-oxoacyl-[acyl-carrier-protein] synthase II: E8A73_001210, E8A73_001405, E8A73_012345, E8A73_028880, fabF.
14. 3-Oxodecanoyl-[acp] => (3R)-3-Hydroxydecanoyl-[acyl-carrier protein]. (3R)-3-Hydroxydecanoyl-[acyl-carrier protein] + NADP+ <=> 3-Oxodecanoyl-[acp] + NADPH (R04534, EC 1.1.1.100). Catalysed by 3-oxoacyl-[acyl-carrier protein] reductase: E8A73_001185, fabG, E8A73_001310, E8A73_002860, E8A73_005955, E8A73_020050, E8A73_024025, E8A73_024035, E8A73_044735.
15. (3R)-3-Hydroxydecanoyl-[acyl-carrier protein] => trans-Dec-2-enoyl-[acp]. (3R)-3-Hydroxydecanoyl-[acyl-carrier protein] <=> trans-Dec-2-enoyl-[acp] + H2O (R04535, EC 4.2.1.59). Catalysed by 3-hydroxyacyl-[acyl-carrier-protein] dehydratase: E8A73_001195, E8A73_024775, fabZ.
16. trans-Dec-2-enoyl-[acp] => Decanoyl-[acp]. Decanoyl-[acp] + NAD+ <=> trans-Dec-2-enoyl-[acp] + NADH + H+ (R04961, EC 1.3.1.9). Catalysed by enoyl-[acyl-carrier protein] reductase / trans-2-enoyl-CoA reductase (NAD+): E8A73_004375.
17. Decanoyl-[acp] + Malonyl-[acyl-carrier protein] => 3-Oxododecanoyl-[acp]. Decanoyl-[acp] + Malonyl-[acyl-carrier protein] <=> 3-Oxododecanoyl-[acp] + CO2 + Acyl-carrier protein (R04963, EC 2.3.1.179, 2.3.1.41). Catalysed by 3-oxoacyl-[acyl-carrier-protein] synthase I: E8A73_001200, E8A73_001215, E8A73_022940, E8A73_029290; 3-oxoacyl-[acyl-carrier-protein] synthase II: E8A73_001210, E8A73_001405, E8A73_012345, E8A73_028880, fabF.
18. 3-Oxododecanoyl-[acp] => (3R)-3-Hydroxydodecanoyl-[acyl-carrier protein]. (3R)-3-Hydroxydodecanoyl-[acyl-carrier protein] + NADP+ <=> 3-Oxododecanoyl-[acp] + NADPH + H+ (R04964, EC 1.1.1.100). Catalysed by 3-oxoacyl-[acyl-carrier protein] reductase: E8A73_001185, fabG, E8A73_001310, E8A73_002860, E8A73_005955, E8A73_020050, E8A73_024025, E8A73_024035, E8A73_044735.
19. (3R)-3-Hydroxydodecanoyl-[acyl-carrier protein] => trans-Dodec-2-enoyl-[acp]. (3R)-3-Hydroxydodecanoyl-[acyl-carrier protein] <=> trans-Dodec-2-enoyl-[acp] + H2O (R04965, EC 4.2.1.59). Catalysed by 3-hydroxyacyl-[acyl-carrier-protein] dehydratase: E8A73_001195, E8A73_024775, fabZ.
20. trans-Dodec-2-enoyl-[acp] => Dodecanoyl-[acyl-carrier protein]. Dodecanoyl-[acyl-carrier protein] + NAD+ <=> trans-Dodec-2-enoyl-[acp] + NADH + H+ (R04724, EC 1.3.1.9). Catalysed by enoyl-[acyl-carrier protein] reductase / trans-2-enoyl-CoA reductase (NAD+): E8A73_004375.
21. Dodecanoyl-[acyl-carrier protein] + Malonyl-[acyl-carrier protein] => 3-Oxotetradecanoyl-[acp]. Dodecanoyl-[acyl-carrier protein] + Malonyl-[acyl-carrier protein] <=> 3-Oxotetradecanoyl-[acp] + CO2 + Acyl-carrier protein (R04726, EC 2.3.1.179, 2.3.1.41). Catalysed by 3-oxoacyl-[acyl-carrier-protein] synthase I: E8A73_001200, E8A73_001215, E8A73_022940, E8A73_029290; 3-oxoacyl-[acyl-carrier-protein] synthase II: E8A73_001210, E8A73_001405, E8A73_012345, E8A73_028880, fabF.
22. 3-Oxotetradecanoyl-[acp] => (3R)-3-Hydroxytetradecanoyl-[acyl-carrier protein]. (3R)-3-Hydroxytetradecanoyl-[acyl-carrier protein] + NADP+ <=> 3-Oxotetradecanoyl-[acp] + NADPH + H+ (R04566, EC 1.1.1.100). Catalysed by 3-oxoacyl-[acyl-carrier protein] reductase: E8A73_001185, fabG, E8A73_001310, E8A73_002860, E8A73_005955, E8A73_020050, E8A73_024025, E8A73_024035, E8A73_044735.
23. (3R)-3-Hydroxytetradecanoyl-[acyl-carrier protein] => trans-Tetradec-2-enoyl-[acp]. (3R)-3-Hydroxytetradecanoyl-[acyl-carrier protein] <=> trans-Tetradec-2-enoyl-[acp] + H2O (R04568, EC 4.2.1.59). Catalysed by 3-hydroxyacyl-[acyl-carrier-protein] dehydratase: E8A73_001195, E8A73_024775, fabZ.
24. trans-Tetradec-2-enoyl-[acp] => Tetradecanoyl-[acp]. Tetradecanoyl-[acp] + NAD+ <=> trans-Tetradec-2-enoyl-[acp] + NADH + H+ (R04966, EC 1.3.1.9). Catalysed by enoyl-[acyl-carrier protein] reductase / trans-2-enoyl-CoA reductase (NAD+): E8A73_004375.
25. Tetradecanoyl-[acp] + Malonyl-[acyl-carrier protein] => 3-Oxohexadecanoyl-[acp]. Tetradecanoyl-[acp] + Malonyl-[acyl-carrier protein] <=> 3-Oxohexadecanoyl-[acp] + CO2 + Acyl-carrier protein (R04968, EC 2.3.1.179, 2.3.1.41). Catalysed by 3-oxoacyl-[acyl-carrier-protein] synthase I: E8A73_001200, E8A73_001215, E8A73_022940, E8A73_029290; 3-oxoacyl-[acyl-carrier-protein] synthase II: E8A73_001210, E8A73_001405, E8A73_012345, E8A73_028880, fabF.
26. 3-Oxohexadecanoyl-[acp] => (3R)-3-Hydroxypalmitoyl-[acyl-carrier protein]. (3R)-3-Hydroxypalmitoyl-[acyl-carrier protein] + NADP+ <=> 3-Oxohexadecanoyl-[acp] + NADPH + H+ (R04543, EC 1.1.1.100). Catalysed by 3-oxoacyl-[acyl-carrier protein] reductase: E8A73_001185, fabG, E8A73_001310, E8A73_002860, E8A73_005955, E8A73_020050, E8A73_024025, E8A73_024035, E8A73_044735.
27. (3R)-3-Hydroxypalmitoyl-[acyl-carrier protein] => trans-Hexadec-2-enoyl-[acp]. (3R)-3-Hydroxypalmitoyl-[acyl-carrier protein] <=> trans-Hexadec-2-enoyl-[acp] + H2O (R04544, EC 4.2.1.59). Catalysed by 3-hydroxyacyl-[acyl-carrier-protein] dehydratase: E8A73_001195, E8A73_024775, fabZ.
28. trans-Hexadec-2-enoyl-[acp] => Hexadecanoyl-[acp]. Hexadecanoyl-[acp] + NAD+ <=> trans-Hexadec-2-enoyl-[acp] + NADH + H+ (R04969, EC 1.3.1.9). Catalysed by enoyl-[acyl-carrier protein] reductase / trans-2-enoyl-CoA reductase (NAD+): E8A73_004375.

[Fatty acid biosynthesis, initiation (module M00082, complete in this genome)]
1. Acetyl-CoA => Malonyl-CoA. ATP + Acetyl-CoA + HCO3- <=> ADP + Orthophosphate + Malonyl-CoA (R00742, EC 6.4.1.2). Catalysed by acetyl-CoA carboxylase, biotin carboxylase subunit: E8A73_030460, accC (E8A73_035630), E8A73_043540; acetyl-CoA carboxylase carboxyl transferase subunit alpha: E8A73_010935; acetyl-CoA carboxylase carboxyl transferase subunit beta: accD (E8A73_004190); acetyl-CoA carboxylase biotin carboxyl carrier protein: E8A73_033815, accB (E8A73_035625).
2. Malonyl-CoA => Malonyl-[acyl-carrier protein]. Malonyl-CoA + Acyl-carrier protein <=> CoA + Malonyl-[acyl-carrier protein] (R01626, EC 2.3.1.39). Catalysed by [acyl-carrier-protein] S-malonyltransferase: fabD (E8A73_032740).
3. From the substrate of step 1: Acetyl-CoA => Acetyl-[acyl-carrier protein]. Reaction R01624. No gene is listed for this step.
4. Acetyl-[acyl-carrier protein] + Malonyl-[acyl-carrier protein] => Acetoacetyl-[acp]. Reaction R04355 (E8A73_001200, E8A73_001215, E8A73_022940, E8A73_029290, E8A73_001210, E8A73_001405, E8A73_012345, E8A73_028880, fabF), as in step 1 of module M00083.
Alternative to steps 3-4: Acetyl-CoA + Malonyl-[acyl-carrier protein] => Acetoacetyl-[acp]. Acetyl-CoA + Malonyl-[acyl-carrier protein] <=> Acetoacetyl-[acp] + CoA + CO2 (R10707, EC 2.3.1.180). Catalysed by 3-oxoacyl-[acyl-carrier-protein] synthase III: E8A73_001620, E8A73_010990, E8A73_012355, E8A73_012360, E8A73_032730, E8A73_043200, E8A73_044265.

[beta-Oxidation (module M00087, partly present)]
1. Palmitoyl-CoA => trans-Hexadec-2-enoyl-CoA. Palmitoyl-CoA + FAD <=> trans-Hexadec-2-enoyl-CoA + FADH2 (R01279, EC 1.3.8.7). Catalysed by acyl-CoA dehydrogenase: E8A73_027670, E8A73_039595, E8A73_043820.
2. trans-Hexadec-2-enoyl-CoA <=> (S)-3-Hydroxyhexadecanoyl-CoA. Reaction R04738. No gene is listed for this step.
3. (S)-3-Hydroxyhexadecanoyl-CoA <=> 3-Oxopalmitoyl-CoA. (S)-3-Hydroxyhexadecanoyl-CoA + NAD+ <=> 3-Oxopalmitoyl-CoA + NADH + H+ (R04737, EC 1.1.1.35). Catalysed by 3-hydroxyacyl-CoA dehydrogenase: E8A73_047665.
4. 3-Oxopalmitoyl-CoA <=> Tetradecanoyl-CoA + Acetyl-CoA. Tetradecanoyl-CoA + Acetyl-CoA <=> CoA + 3-Oxopalmitoyl-CoA (R03991, EC 2.3.1.16). Catalysed by acetyl-CoA acyltransferase: E8A73_002865, E8A73_047660.
5. Tetradecanoyl-CoA => trans-Tetradec-2-enoyl-CoA. Tetradecanoyl-CoA + FAD <=> trans-Tetradec-2-enoyl-CoA + FADH2 (R03990, EC 1.3.8.7). Catalysed by acyl-CoA dehydrogenase: E8A73_027670, E8A73_039595, E8A73_043820.
6. trans-Tetradec-2-enoyl-CoA <=> (S)-3-Hydroxytetradecanoyl-CoA. Reaction R04740. No gene is listed for this step.
7. (S)-3-Hydroxytetradecanoyl-CoA <=> 3-Oxotetradecanoyl-CoA. (S)-3-Hydroxytetradecanoyl-CoA + NAD+ <=> 3-Oxotetradecanoyl-CoA + NADH (R04739, EC 1.1.1.35). Catalysed by 3-hydroxyacyl-CoA dehydrogenase: E8A73_047665.
8. 3-Oxotetradecanoyl-CoA <=> Lauroyl-CoA + Acetyl-CoA. Lauroyl-CoA + Acetyl-CoA <=> CoA + 3-Oxotetradecanoyl-CoA (R03858, EC 2.3.1.16). Catalysed by acetyl-CoA acyltransferase: E8A73_002865, E8A73_047660.
9. Lauroyl-CoA => 2-trans-Dodecenoyl-CoA. Lauroyl-CoA + FAD <=> 2-trans-Dodecenoyl-CoA + FADH2 (R03857, EC 1.3.8.7). Catalysed by acyl-CoA dehydrogenase: E8A73_027670, E8A73_039595, E8A73_043820.
10. 2-trans-Dodecenoyl-CoA <=> (S)-3-Hydroxydodecanoyl-CoA. Reaction R04170. No gene is listed for this step.
11. (S)-3-Hydroxydodecanoyl-CoA <=> 3-Oxododecanoyl-CoA. (S)-3-Hydroxydodecanoyl-CoA + NAD+ <=> 3-Oxododecanoyl-CoA + NADH + H+ (R04741, EC 1.1.1.35). Catalysed by 3-hydroxyacyl-CoA dehydrogenase: E8A73_047665.
12. 3-Oxododecanoyl-CoA <=> Decanoyl-CoA + Acetyl-CoA. Decanoyl-CoA + Acetyl-CoA <=> CoA + 3-Oxododecanoyl-CoA (R04742, EC 2.3.1.16). Catalysed by acetyl-CoA acyltransferase: E8A73_002865, E8A73_047660.
13. Decanoyl-CoA => trans-Dec-2-enoyl-CoA. Decanoyl-CoA + FAD <=> trans-Dec-2-enoyl-CoA + FADH2 (R04754, EC 1.3.8.7). Catalysed by acyl-CoA dehydrogenase: E8A73_027670, E8A73_039595, E8A73_043820.
14. trans-Dec-2-enoyl-CoA <=> (S)-Hydroxydecanoyl-CoA. Reaction R04744. No gene is listed for this step.
15. (S)-Hydroxydecanoyl-CoA <=> 3-Oxodecanoyl-CoA. (S)-Hydroxydecanoyl-CoA + NAD+ <=> 3-Oxodecanoyl-CoA + NADH + H+ (R04743, EC 1.1.1.35). Catalysed by 3-hydroxyacyl-CoA dehydrogenase: E8A73_047665.
16. 3-Oxodecanoyl-CoA <=> Octanoyl-CoA + Acetyl-CoA. Octanoyl-CoA + Acetyl-CoA <=> CoA + 3-Oxodecanoyl-CoA (R03778, EC 2.3.1.16). Catalysed by acetyl-CoA acyltransferase: E8A73_002865, E8A73_047660.
17. Octanoyl-CoA => trans-Oct-2-enoyl-CoA. Octanoyl-CoA + FAD <=> trans-Oct-2-enoyl-CoA + FADH2 (R03777, EC 1.3.8.7). Catalysed by acyl-CoA dehydrogenase: E8A73_027670, E8A73_039595, E8A73_043820.
18. trans-Oct-2-enoyl-CoA <=> (S)-3-Hydroxyoctanoyl-CoA. Reaction R04746. No gene is listed for this step.
19. (S)-3-Hydroxyoctanoyl-CoA <=> 3-Oxooctanoyl-CoA. (S)-3-Hydroxyoctanoyl-CoA + NAD+ <=> 3-Oxooctanoyl-CoA + NADH + H+ (R04745, EC 1.1.1.35). Catalysed by 3-hydroxyacyl-CoA dehydrogenase: E8A73_047665.
20. 3-Oxooctanoyl-CoA <=> Hexanoyl-CoA + Acetyl-CoA. Hexanoyl-CoA + Acetyl-CoA <=> CoA + 3-Oxooctanoyl-CoA (R04747, EC 2.3.1.16). Catalysed by acetyl-CoA acyltransferase: E8A73_002865, E8A73_047660.
21. Hexanoyl-CoA => trans-Hex-2-enoyl-CoA. Hexanoyl-CoA + FAD <=> trans-Hex-2-enoyl-CoA + FADH2 (R04751, EC 1.3.8.1, 1.3.8.7). Catalysed by butyryl-CoA dehydrogenase: E8A73_046780, E8A73_046795; acyl-CoA dehydrogenase: E8A73_027670, E8A73_039595, E8A73_043820.
22. trans-Hex-2-enoyl-CoA <=> (S)-Hydroxyhexanoyl-CoA. Reaction R04749. No gene is listed for this step.
23. (S)-Hydroxyhexanoyl-CoA <=> 3-Oxohexanoyl-CoA. (S)-Hydroxyhexanoyl-CoA + NAD+ <=> 3-Oxohexanoyl-CoA + NADH + H+ (R04748, EC 1.1.1.35). Catalysed by 3-hydroxyacyl-CoA dehydrogenase: E8A73_047665.
24. 3-Oxohexanoyl-CoA <=> Butanoyl-CoA + Acetyl-CoA. Acetyl-CoA + Butanoyl-CoA <=> CoA + 3-Oxohexanoyl-CoA (R01177, EC 2.3.1.16, 2.3.1.9). Catalysed by acetyl-CoA C-acetyltransferase: E8A73_000435, E8A73_003380, E8A73_003950, E8A73_038060; acetyl-CoA acyltransferase: E8A73_002865, E8A73_047660.
25. Butanoyl-CoA <=> Crotonoyl-CoA. Butanoyl-CoA + FAD <=> FADH2 + Crotonoyl-CoA (R01175, EC 1.3.8.1, 1.3.8.7). Catalysed by butyryl-CoA dehydrogenase: E8A73_046780, E8A73_046795; acyl-CoA dehydrogenase: E8A73_027670, E8A73_039595, E8A73_043820.
26. Crotonoyl-CoA <=> (S)-3-Hydroxybutanoyl-CoA. Reaction R03026. No gene is listed for this step.
27. (S)-3-Hydroxybutanoyl-CoA <=> Acetoacetyl-CoA. (S)-3-Hydroxybutanoyl-CoA + NAD+ <=> Acetoacetyl-CoA + NADH + H+ (R01975, EC 1.1.1.35). Catalysed by 3-hydroxyacyl-CoA dehydrogenase: E8A73_047665.
28. Acetoacetyl-CoA <=> Acetyl-CoA. 2 Acetyl-CoA <=> CoA + Acetoacetyl-CoA (R00238, EC 2.3.1.16, 2.3.1.9). Catalysed by acetyl-CoA C-acetyltransferase: E8A73_000435, E8A73_003380, E8A73_003950, E8A73_038060; acetyl-CoA acyltransferase: E8A73_002865, E8A73_047660.

[Further reactions]
Hexadecanoic acid => Palmitoyl-CoA. ATP + Hexadecanoic acid + CoA <=> AMP + Palmitoyl-CoA + Diphosphate (R01280, EC 6.2.1.3). Catalysed by long-chain-fatty-acid---CoA ligase: E8A73_007720, E8A73_028605, E8A73_036365.
Hexadecanoyl-[acp] => 3-Oxostearoyl-[acp]. Hexadecanoyl-[acp] + Malonyl-[acyl-carrier protein] <=> 3-Oxostearoyl-[acp] + Acyl-carrier protein + CO2 (R07762, EC 2.3.1.179, 2.3.1.41). Catalysed by 3-oxoacyl-[acyl-carrier-protein] synthase I: E8A73_001200, E8A73_001215, E8A73_022940, E8A73_029290; 3-oxoacyl-[acyl-carrier-protein] synthase II: E8A73_001210, E8A73_001405, E8A73_012345, E8A73_028880, fabF.
3-Oxostearoyl-[acp] => (3R)-3-Hydroxyoctadecanoyl-[acyl-carrier protein]. 3-Oxostearoyl-[acp] + NADPH + H+ <=> (3R)-3-Hydroxyoctadecanoyl-[acyl-carrier protein] + NADP+ (R07763, EC 1.1.1.100). Catalysed by 3-oxoacyl-[acyl-carrier protein] reductase: E8A73_001185, fabG, E8A73_001310, E8A73_002860, E8A73_005955, E8A73_020050, E8A73_024025, E8A73_024035, E8A73_044735.
(3R)-3-Hydroxyoctadecanoyl-[acyl-carrier protein] => (2E)-Octadecenoyl-[acp]. (3R)-3-Hydroxyoctadecanoyl-[acyl-carrier protein] <=> (2E)-Octadecenoyl-[acp] + H2O (R07764, EC 2.3.1.-, 4.2.1.-). Catalysed by 3-hydroxyacyl-[acyl-carrier-protein] dehydratase: E8A73_001195, E8A73_024775, fabZ.
Links Stearoyl-CoA and Oleoyl-CoA. Stearoyl-CoA + 2 Ferrocytochrome b5 + Oxygen + 2 H+ <=> Oleoyl-CoA + 2 Ferricytochrome b5 + 2 H2O (R02222, EC 1.14.19.1). Catalysed by stearoyl-CoA desaturase (Delta-9 desaturase): E8A73_004370, E8A73_018235.
Malonate => Malonyl-CoA. ATP + Malonate + CoA <=> AMP + Diphosphate + Malonyl-CoA (R12300, EC 6.2.1.76, 6.2.1.-). Catalysed by malonyl-CoA/methylmalonyl-CoA synthetase: E8A73_014455.

[Modules complete in this genome]
beta-Oxidation, acyl-CoA synthesis (M00086)
Fatty acid biosynthesis, initiation (M00082)
Fatty acid biosynthesis, elongation (M00083)

[Related pathways]
Citrate cycle (TCA cycle)
